Model Exported from COBRA Toolbox (emilpaulitz/PCM): Glycine, serine and threonine metabolism
Organism: an organism or community that the file does not name
15 reactions and 15 genes.

reaction | equation | compartment | EC | gene rule | PMID
ATP:L-aspartate 4-phosphotransferase | Adenosine 5-triphosphate + Aspartate => Adenosine 5-diphosphate + Aspartyl-4-phosphate | chloroplast | 2.7.2.4 | AXG93_3415s1120 | -
L-Aspartate-4-semialdehyde:NADP+ oxidoreductase (phosphorylating) | NADP+ + Orthophosphate + Aspartate 4-semialdehyde <=> NADPH + H+, proton + Aspartyl-4-phosphate | chloroplast | 1.2.1.11 | - | -
3-Phospho-D-glycerate:NAD+ 2-oxidoreductase | NAD+ + 3-Phosphoglycerate <=> NADH + H+, proton + 3-Phosphohydroxypyruvate | chloroplast | 1.1.1.95 | AXG93_1333s1150 | -
L-homoserine:NADP+ oxidoreductase | NADP+ + Homoserine <=> NADPH + H+, proton + Aspartate 4-semialdehyde | chloroplast | 1.1.1.3 | - | -
aminoacetone:oxygen oxidoreductase(deaminating) | H2O, water + O2, oxygen + H+, proton + Aminoacetone => Ammonia + Hydrogen peroxide + Methylglyoxal | chloroplast | 1.4.3.21, 1.4.3.4 | lcl_NC_042505.1_prot_YP_009646821.1_36 | -
L-serine:pyruvate aminotransferase | Pyruvate + Serine + H+, proton <=> L-Alanine + Hydroxypyruvate | chloroplast | 2.6.1.51 | Potri.001G253300 or Potri.009G047700 | -
D-glycerate:NAD+ 2-oxidoreductase | NAD+ + Glycerate <=> NADH + Hydroxypyruvate | chloroplast | 1.1.1.26, 1.1.1.29, 1.1.1.81 | - | -
D-phosphoglycerate 2,3-phosphomutase | 2-Phosphoglycerate <=> 3-Phosphoglycerate | chloroplast | 5.4.2.11, 5.4.2.12 | AXG93_4170s1030 | -
H-Ser kinase | Adenosine 5-triphosphate + Homoserine => Adenosine 5-diphosphate + H+, proton + O-Phosphohomoserine | chloroplast | 2.7.1.39 | AXG93_900s1080 | -
O-phospho-L-homoserine phosphate-lyase (adding water;L-threonine-forming) | H2O, water + O-Phosphohomoserine => Orthophosphate + L-Threonine | chloroplast | 4.2.3.1 | AXG93_4031s1270 | -
L-threonine ammonia-lyase (2-oxobutanoate-forming) | L-Threonine => Ammonia + 2-Oxobutanoate | chloroplast | 4.3.1.19 | AXG93_1593s1480 | -
L-threonine acetaldehyde-lyase (glycine-forming) | L-Threonine <=> Glycine + Acetaldehyde | chloroplast | 4.1.2.48, 4.1.2.5 | Potri.013G046400 or Potri.019G018500 | -
L-serine ammonia-lyase | Serine => Ammonia + Pyruvate | chloroplast | 4.3.1.19, 4.3.1.17 | AXG93_1593s1480 | -
O-phospho-L-serine phosphohydrolase | H2O, water + O-Phosphoserine => Orthophosphate + Serine | chloroplast | 3.1.3.3 | AXG93_3217s1560 | -
L-serine hydro-lyase [adding 1-C-(indol-3-yl)glycerol 3-phosphate; L-tryptophan and glyceraldehyde-3-phosphate-forming] | Serine + Indoleglycerol phosphate => H2O, water + L-Tryptophan + 2 H+, proton + Glyceraldehyde 3-phosphate | chloroplast | 4.2.1.20 | (At3g54640 and At4g27070) or (At3g54640 and At5g54810) | -

Genes: AXG93_1593s1480, AXG93_3415s1120, AXG93_3217s1560, AXG93_4031s1270, AXG93_1333s1150, AXG93_4170s1030, At3g54640, At4g27070, At5g54810, AXG93_900s1080, lcl_NC_042505.1_prot_YP_009646821.1_36, Potri.001G253300, Potri.009G047700, Potri.013G046400, Potri.019G018500